TBepi2057_SEED_model (celawson87/reverseEcology): Glyoxylate and dicarboxylate metabolism
Organism: an organism or community that the file does not name
3 reactions and 3 genes.
The model file names no subsystems; reactions are grouped by the subsystem or pathway that their identifiers have in BiGG, VMH, KEGG or MetaCyc, so a group may be only a fragment of its pathway.

- NAD + Glycerate <-> Tartronate semialdehyde + H+ + NADH in the cytosol_0. Glycerate NAD oxidoreductase (EC 1.1.1.60), encoded by kb|g.261663.CDS.179.
- NADP + Glycerate <-> Tartronate semialdehyde + H+ + NADPH in the cytosol_0. Glycerate NADP oxidoreductase (EC 1.1.1.60), encoded by kb|g.261663.CDS.179.
- 10-Formyltetrahydrofolate + H2O -> H+ + Tetrahydrofolate + Formate in the cytosol_0. 10-Formyltetrahydrofolate amidohydrolase (EC 3.5.1.10), encoded by kb|g.261663.CDS.361 or kb|g.261663.CDS.362.

Genes: kb|g.261663.CDS.179, kb|g.261663.CDS.361, kb|g.261663.CDS.362